Halomonas_elongata_ModelV2 (EnuhBlaise/Halomonas-elongata-Genome-Scale-Model): Membrane Metabolism
Organism: Halomonas elongata
9 reactions and 1 gene.
The model file names no subsystems; reactions are grouped by the subsystem or pathway that their identifiers have in BiGG, VMH, KEGG or MetaCyc, so a group may be only a fragment of its pathway.

1. FASm220
   3 H+ + (S)-Methylmalonyl-CoA + 2 Nicotinamide adenine dinucleotide phosphate - reduced + Arachidic acid → CO2 + Coenzyme A + H2O + 2 Nicotinamide adenine dinucleotide phosphate + Methyl behenic acid  (cytosol)
   Genes: fig_6666666_879901_peg_3815

2. FASm240
   3 H+ + (S)-Methylmalonyl-CoA + 2 Nicotinamide adenine dinucleotide phosphate - reduced + Methyl behenic acid → CO2 + Coenzyme A + H2O + 2 Nicotinamide adenine dinucleotide phosphate + Dimethyl lignoceric acid  (cytosol)
   Genes: fig_6666666_879901_peg_3815

3. FASm260
   3 H+ + (S)-Methylmalonyl-CoA + 2 Nicotinamide adenine dinucleotide phosphate - reduced + Dimethyl lignoceric acid → CO2 + Coenzyme A + H2O + 2 Nicotinamide adenine dinucleotide phosphate + Tri-methyl hexacosanoate  (cytosol)
   Genes: fig_6666666_879901_peg_3815

4. FASm280
   3 H+ + (S)-Methylmalonyl-CoA + 2 Nicotinamide adenine dinucleotide phosphate - reduced + Tri-methyl hexacosanoate → CO2 + Coenzyme A + H2O + 2 Nicotinamide adenine dinucleotide phosphate + Tetra-methyl octacosanoate  (cytosol)
   Genes: fig_6666666_879901_peg_3815

5. PDIMAS
   2 H+ + 2 Tetra-methyl octacosanoate + Phthiocerol A → 2 H2O + Phthiocerol dimycocerosate A (Mtb)  (cytosol)

6. PREPTHS
   14 H+ + 2 Malonyl-CoA + 2 (S)-Methylmalonyl-CoA + 10 Nicotinamide adenine dinucleotide phosphate - reduced + Eicosanoyl-ACP (n-C20:0) → 2 CO2 + 4 Coenzyme A + 5 H2O + 10 Nicotinamide adenine dinucleotide phosphate + Phthiocerol precursor bound ACP  (cytosol)
   Genes: fig_6666666_879901_peg_3815

7. PREPHACPH
   H2O + Phthiocerol precursor bound ACP → Acyl carrier protein + H+ + Phthiocerol precursor  (cytosol)

8. PHTHDLS
   H+ + Phthiocerol precursor → CO2 + Phthiodolone  (cytosol)

9. PHTHS
   S-Adenosyl-L-methionine + Nicotinamide adenine dinucleotide phosphate - reduced + Phthiodolone → S-Adenosyl-L-homocysteine + Nicotinamide adenine dinucleotide phosphate + Phthiocerol A  (cytosol)